Pathway: Carbon fixation pathways in prokaryotes - Rhizobium etli CFN 42
KEGG pathway ret00720
Organism: Rhizobium etli CFN 42 (Prokaryotes > Bacteria > Alphaproteobacteria > Rhizobium)
Genes are placed on KEGG's reference pathway by orthology. The organism may not use every step.
Class: Metabolism > Energy metabolism

Carbon fixation is an important pathway for autotrophs living in various environments. Plants and cyanobacteria fix CO2 as organic compounds using solar energy mainly by the reductive pentose phosphate cycle (also called Calvin cycle, Calvin-Benson cycle, or Calvin-Benson-Bassham cycle). There are, at least, five additional carbon fixation pathways known to exist in autotrophic bacteria and archaea, which differ in reducing compounds, energy source, and oxygen sensitivity of enzymes. (i) The reductive citric acid cycle (Arnon-Buchanan cycle) is found in microaerophiles and anaerobes, such as green sulfur bacteria. In one complete turn of this cycle, four molecules of CO2 are fixed by the enzymes that are sensitive to oxygen, resulting in the production of one molecule of oxaloacetate, which is itself an intermediate of the cycle. (ii) The reductive acetyl-CoA pathway (Wood-Ljungdahl pathway) is found in strictly anaerobic bacteria and archaea (Proteobacteria, Planctomycetes, Spirochaetes, and Euryarchaeota), some of which are methane-forming. A bifunctional enzyme, carbon monoxide dehydrogenase/acetyl-CoA synthase, catalyzes the reactions from CO2 to CO and from CO2 to a methyl group, and then to generate acetyl-CoA. (iii) The 3-hydroxypropionate bicycle is found in some green non-sulphur bacteria of the family Chloroflexaceae. In one complete turn of this bicycle, three molecules of bicarbonate are converted into one molecule of pyruvate. In addition, this bicycle provides the secondary benefit of useful intermediates for biosynthesis: acetyl-CoA, glyoxylate, and succinyl-CoA. (iv) The hydroxypropionate-hydroxybutyrate cycle is found in aerobic Crenarchaeota, Acidianus, Metallosphaera, and Sulfolobales. Some of the intermediates and the carboxylation reactions are the same as in the 3-hydroxypropionate bicycle. One complete turn of this cycle generates two molecules of acetyl-CoA, one of which is reutilized in the the cycle and the other is removed for cell material biosynthesis. (v) The dicarboxylate-hydroxybutyrate cycle was named after its intermediates: succinate (a kind of dicarboxylate) and hydroxybutyrate. This cycle has been found only in Ignicoccus hospitals, a strictly anaerobic hyperthermophilic archaea. Recent genome study suggests that this cycle may exist in Desulfurococcales (to which Ignicoccus belongs) and Thermoproteales (a taxon close to the origin of archaea). The first half of the cycle, from acetyl-CoA to succinate-CoA, corresponds to the reductive citric acid cycle and the latter half of the cycle, from succinate-CoA to two molecules of acetyl-CoA, corresponds to the hydroxypropionate-hydroxybutyrate cycle.

Reductive citrate cycle (Arnon-Buchanan cycle) (module M00173, partly present)
(1) Acetyl-CoA => Pyruvate. Reaction R01196 or R10866. No gene is listed for this step.
(2) Pyruvate => Phosphoenolpyruvate. ATP + Pyruvate + Orthophosphate <=> AMP + Phosphoenolpyruvate + Diphosphate (R00206, EC 2.7.9.1). Catalysed by pyruvate, orthophosphate dikinase: ppdK (RHE_CH01003).
(3) Phosphoenolpyruvate => Oxaloacetate. Reaction R00345. No gene is listed for this step.
  Alternative to steps 2-3: Pyruvate => Oxaloacetate. ATP + Pyruvate + HCO3- <=> ADP + Orthophosphate + Oxaloacetate (R00344, EC 6.4.1.1). Catalysed by pyruvate carboxylase: pyc (RHE_CH04002).
(4) Oxaloacetate => (S)-Malate. (S)-Malate + NAD+ <=> Oxaloacetate + NADH + H+ (R00342, EC 1.1.1.37). Catalysed by malate dehydrogenase: mdh (RHE_CH03891).
(5) (S)-Malate <=> Fumarate. (S)-Malate <=> Fumarate + H2O (R01082, EC 4.2.1.2). Catalysed by fumarate hydratase, class I: fumB (RHE_CH02385); fumarate hydratase, class II: fumC (RHE_CH02383).
(6) Fumarate <=> Succinate. Quinone + Succinate <=> Hydroquinone + Fumarate (R02164, EC 1.3.5.1). Catalysed by succinate dehydrogenase flavoprotein subunit: sdhA (RHE_CH03895); succinate dehydrogenase iron-sulfur subunit: sdhB (RHE_CH03894); succinate dehydrogenase cytochrome b subunit: sdhC (RHE_CH03897); succinate dehydrogenase membrane anchor subunit: sdhD (RHE_CH03896).
(7) Succinate => Succinyl-CoA. ATP + Succinate + CoA <=> ADP + Orthophosphate + Succinyl-CoA (R00405, EC 6.2.1.5). Catalysed by succinyl-CoA synthetase alpha subunit: sucD (RHE_CH03889); succinyl-CoA synthetase beta subunit: sucC (RHE_CH03890).
(8) Succinyl-CoA => 2-Oxoglutarate. Reaction R01197. No gene is listed for this step.
(9) 2-Oxoglutarate => Isocitrate. Reaction R00267. No gene is listed for this step.
(10) Isocitrate => cis-Aconitate. Isocitrate <=> cis-Aconitate + H2O (R01900, EC 4.2.1.3). Catalysed by aconitate hydratase: acnA (RHE_CH03944).
(11) cis-Aconitate => Citrate. Citrate <=> cis-Aconitate + H2O (R01325, EC 4.2.1.3). Catalysed by aconitate hydratase: acnA.
(12) Citrate => (3S)-Citryl-CoA. Reaction R01322. No gene is listed for this step.
(13) (3S)-Citryl-CoA => Oxaloacetate + Acetyl-CoA. Reaction R00354. No gene is listed for this step.

Further reactions
  Acetyl-CoA => Malonyl-CoA. ATP + Acetyl-CoA + HCO3- <=> ADP + Orthophosphate + Malonyl-CoA (R00742, EC 6.4.1.2). Catalysed by acetyl-CoA carboxylase, biotin carboxylase subunit: accCch (RHE_CH01869), accCc (RHE_PC00191); acetyl-CoA carboxylase carboxyl transferase subunit alpha: accA (RHE_CH03828); acetyl-CoA carboxylase carboxyl transferase subunit beta: accD (RHE_CH00023); acetyl-CoA carboxylase biotin carboxyl carrier protein: accBch (RHE_CH01870), accBc (RHE_PC00192).
  (S)-Methylmalonyl-CoA => (R)-Methylmalonyl-CoA. (R)-Methylmalonyl-CoA <=> (S)-Methylmalonyl-CoA (R02765, EC 5.1.99.1). Catalysed by methylmalonyl-CoA/ethylmalonyl-CoA epimerase: RHE_CH01622.
  (R)-Methylmalonyl-CoA <=> Succinyl-CoA (R00833, EC 5.4.99.2). Catalysed by methylmalonyl-CoA mutase: bhbA (RHE_PB00157).
  Acetoacetyl-CoA => Acetyl-CoA. 2 Acetyl-CoA <=> CoA + Acetoacetyl-CoA (R00238, EC 2.3.1.9). Catalysed by acetyl-CoA C-acetyltransferase: fadA (RHE_CH00558), phbAch (RHE_CH04018), RHE_PC00068, phbAf (RHE_PF00014).
  Formate + Tetrahydrofolate => 10-Formyltetrahydrofolate. Tetrahydrofolate + Formate + ATP <=> ADP + Orthophosphate + 10-Formyltetrahydrofolate (R00943, EC 6.3.4.3). Catalysed by formate--tetrahydrofolate ligase: fhs (RHE_CH03078).
  10-Formyltetrahydrofolate => 5,10-Methenyltetrahydrofolate. 5,10-Methenyltetrahydrofolate + H2O <=> 10-Formyltetrahydrofolate + H+ (R01655, EC 3.5.4.9). Catalysed by methylenetetrahydrofolate dehydrogenase (NADP+) / methenyltetrahydrofolate cyclohydrolase: folDch (RHE_CH00694), folDe (RHE_PE00416).
  5,10-Methenyltetrahydrofolate => 5,10-Methylenetetrahydrofolate. 5,10-Methylenetetrahydrofolate + NADP+ <=> 5,10-Methenyltetrahydrofolate + NADPH (R01220, EC 1.5.1.5). Catalysed by methylenetetrahydrofolate dehydrogenase (NADP+) / methenyltetrahydrofolate cyclohydrolase: folDch, folDe.
  5,10-Methylenetetrahydrofolate => 5-Methyltetrahydrofolate. 5-Methyltetrahydrofolate + NAD+ <=> 5,10-Methylenetetrahydrofolate + NADH + H+ (R07168, EC 1.5.1.54). Catalysed by methylenetetrahydrofolate reductase (NADH): metF (RHE_CH02871).
  Acetyl phosphate <=> Acetate. ATP + Acetate <=> ADP + Acetyl phosphate (R00315, EC 2.7.2.1). Catalysed by acetate kinase: ackA (RHE_CH03441).
  Acetate => Acetyl-CoA. ATP + Acetate + CoA <=> AMP + Diphosphate + Acetyl-CoA (R00235, EC 6.2.1.1). Catalysed by acetyl-CoA synthetase: RHE_CH03773, acsA2 (RHE_CH04112).

Compounds on the reference map, across all species
CO2; Pyruvate; Acetyl-CoA; 2-Oxoglutarate; Acetate; Oxaloacetate; Succinate; Glyoxylate; Formate; Phosphoenolpyruvate; Malonyl-CoA; Succinyl-CoA; Propanoyl-CoA; Tetrahydrofolate; Fumarate; 5,10-Methylenetetrahydrofolate; (S)-Malate; Citrate; 3-Oxopropanoate; Acetyl phosphate; Succinate semialdehyde; 10-Formyltetrahydrofolate; CO; HCO3-; Isocitrate; Acetoacetyl-CoA; cis-Aconitate; 5-Methyltetrahydrofolate; 5,10-Methenyltetrahydrofolate; (3S)-Citryl-CoA; (S)-Methylmalonyl-CoA; Crotonoyl-CoA; Propenoyl-CoA; 4-Hydroxybutanoic acid; (3S)-Citramalyl-CoA; 3-Hydroxypropanoate; (S)-3-Hydroxybutanoyl-CoA; (R)-Methylmalonyl-CoA; L-Malyl-CoA; 3-Hydroxypropionyl-CoA; L-erythro-3-Methylmalyl-CoA; 2-Methylfumaryl-CoA; 4-Hydroxybutyryl-CoA; 3-Methylfumaryl-CoA

Related pathways
  Carbon fixation by Calvin cycle
